AGORA2 Bacteroides nordii CL02T12C05: Histidine metabolism
Organism: Bacteroides nordii CL02T12C05
15 reactions and 15 genes.

- ATP + 5-Phospho-alpha-D-ribose 1-diphosphate -> Diphosphate + 1-(5-Phosphoribosyl)-ATP in the cytosol. ATP phosphoribosyltransferase (EC 2.4.2.17), encoded by 997884.3.1880_1.peg.
- H2O + 1-(5-Phosphoribosyl)-ATP -> H+ + Diphosphate + 1-(5-Phosphoribosyl)-AMP in the cytosol. phosphoribosyl-ATP pyrophosphatase (EC 3.6.1.31), encoded by 997884.3.3607_5_4.peg.
- H2O + 1-(5-Phosphoribosyl)-AMP -> 1-(5-Phosphoribosyl)-5-[(5-phosphoribosylamino)methylideneamino]imidazole-4-carboxamide in the cytosol. phosphoribosyl-AMP cyclohydrolase (EC 3.5.4.19), encoded by 997884.3.3607_5_4.peg.
- 1-(5-Phosphoribosyl)-5-[(5-phosphoribosylamino)methylideneamino]imidazole-4-carboxamide <-> 5-[(5-phospho-1-deoxyribulos-1-ylamino)methylideneamino]-1-(5-phosphoribosyl)imidazole-4-carboxamide in the cytosol. 1-(5-phosphoribosyl)-5-[(5-phosphoribosylamino)methylideneamino)imidazole-4-carboxamide isomerase (EC 5.3.1.16), encoded by 997884.3.3605_6.peg.
- L-glutamine + 5-[(5-phospho-1-deoxyribulos-1-ylamino)methylideneamino]-1-(5-phosphoribosyl)imidazole-4-carboxamide -> 5-Amino-1-(5-Phospho-D-ribosyl)imidazole-4-carboxamide + D-erythro-1-(Imidazol-4-yl)glycerol 3-phosphate + L-glutamate + H+ in the cytosol. Imidazole-glycerol-3-phosphate synthase (EC 2.4.2.-), encoded by 997884.3.3604_7.peg.
- D-erythro-1-(Imidazol-4-yl)glycerol 3-phosphate -> H2O + 3-(Imidazol-4-yl)-2-oxopropyl phosphate in the cytosol. imidazoleglycerol-phosphate dehydratase (EC 4.2.1.19), encoded by 997884.3.1883_11_8.peg.
- 2-Oxoglutarate + L-Histidinol phosphate <-> L-glutamate + 3-(Imidazol-4-yl)-2-oxopropyl phosphate in the cytosol. Histidinol-phosphate aminotransferase (EC 2.6.1.9), encoded by 997884.3.1882_9.peg.
- H2O + L-Histidinol phosphate -> L-Histidinol + phosphate in the cytosol. histidinol-phosphatase (EC 3.1.3.15), encoded by 997884.3.1325_11.peg or 997884.3.1883_11_8.peg or 997884.3.3497_11.peg.
- H2O + L-Histidinol + 2 NAD+ -> 3 H+ + L-histidine + 2 NADH in the cytosol. histidinol dehydrogenase (EC 1.1.1.23), encoded by 997884.3.1881_15.peg.
- L-histidine -> Ammonium + Urocanate in the cytosol. Histidase (EC 4.3.1.3), encoded by g.28918.CDS.4217.
- H2O + Urocanate -> 4-Imidazolone-5-propanoate in the cytosol. Urocanase (EC 4.2.1.49), encoded by g.28918.CDS.4446.
- 4-Imidazolone-5-propanoate + H2O -> N-Formimidoyl-L-glutamate + H+ in the cytosol. Imidazolonepropionase (EC 3.5.2.7), encoded by g.28918.CDS.4401.
- N-Formimidoyl-L-glutamate + H2O + H+ -> Formamide + L-glutamate in the cytosol. formimidoylglutamase (EC 3.5.3.8), encoded by g.28918.CDS.2098 or g.28918.CDS.4011.
- L-Histidinol + NAD+ <-> H+ + L-Histidinal + NADH in the cytosol. L-histidinol:NAD+ oxidoreductase, encoded by g.28918.CDS.1281 or g.28918.CDS.1281.
- H2O + L-Histidinal + NAD+ -> 2 H+ + L-histidine + NADH in the cytosol. L-histidinal:NAD+ oxidoreductase, encoded by g.28918.CDS.1281 or g.28918.CDS.1281.

Genes: 997884.3.1880_1.peg, g.28918.CDS.2098, g.28918.CDS.4011, g.28918.CDS.4217, 997884.3.1881_15.peg, g.28918.CDS.1281, 997884.3.1325_11.peg, 997884.3.1883_11_8.peg, 997884.3.3497_11.peg, 997884.3.1882_9.peg, 997884.3.3604_7.peg, g.28918.CDS.4401, 997884.3.3607_5_4.peg, 997884.3.3605_6.peg, g.28918.CDS.4446